Model Exported from COBRA Toolbox (hongzhonglu/yeast_GEM_multi_omics_analysis): Histidine metabolism
Organism: Saccharomyces cerevisiae S288C
11 reactions and 8 genes.

reaction | equation | compartment | EC | gene rule | PMID
ATP phosphoribosyltransferase | ATP + PRPP -> 5-phosphoribosyl-ATP + diphosphate | cytoplasm | - | HIS1 [YER055C] | -
phosphoribosyl-ATP pyrophosphatase | 5-phosphoribosyl-ATP + H2O -> 1-(5-phosphoribosyl)-5'-AMP + diphosphate + H+ | cytoplasm | - | HIS4 [YCL030C] | -
phosphoribosyl-AMP cyclohydrolase | 1-(5-phosphoribosyl)-5'-AMP + H2O -> 1-(5-phospho-D-ribosyl)-5-[(5-phospho-D-ribosylamino)methylideneamino]imidazole-4-carboxamide | cytoplasm | - | HIS4 [YCL030C] | -
1-(5-phosphoribosyl)-5-[(5-phosphoribosylamino)methylideneamino)imidazole-4-carboxamide isomerase | 1-(5-phospho-D-ribosyl)-5-[(5-phospho-D-ribosylamino)methylideneamino]imidazole-4-carboxamide -> 5-[(5-phospho-1-deoxy-D-ribulos-1-ylamino)methylideneamino]-1-(5-phospho-D-ribosyl)imidazole-4-carboxamide | cytoplasm | - | HIS6 [YIL020C] | -
Imidazole-glycerol-3-phosphate synthase | 5-[(5-phospho-1-deoxy-D-ribulos-1-ylamino)methylideneamino]-1-(5-phospho-D-ribosyl)imidazole-4-carboxamide + L-glutamine -> AICAR + D-erythro-1-(imidazol-4-yl)glycerol 3-phosphate + H+ + L-glutamate | cytoplasm | - | HIS7 [YBR248C] | -
imidazoleglycerol-phosphate dehydratase | D-erythro-1-(imidazol-4-yl)glycerol 3-phosphate -> 3-(imidazol-4-yl)-2-oxopropyl dihydrogen phosphate + H2O | cytoplasm | - | HIS3 [YOR202W] | -
histidinol-phosphate transaminase | 3-(imidazol-4-yl)-2-oxopropyl dihydrogen phosphate + L-glutamate -> 2-oxoglutarate + L-histidinol phosphate | cytoplasm | - | HIS5 [YIL116W] | -
histidinol-phosphatase | H2O + L-histidinol phosphate -> L-histidinol + phosphate | cytoplasm | - | HIS2 [YFR025C] | -
histidinol dehydrogenase | H2O + L-histidinol + 2 NAD -> 3 H+ + L-histidine + 2 NADH | cytoplasm | - | HIS4 [YCL030C] | -
raffinose invertase | H2O + raffinose -> D-fructose + melibiose | cytoplasm | - | - | -
Imidazole acetaldehyde:NAD+ oxidoreductase | H2O + NAD + Imidazole-4-acetaldehyde <-> 2 H+ + NADH + Imidazole-4-acetate | cytoplasm | - | HFD1 [YMR110C] | -

Genes: HIS6, HIS1, HIS4, HIS2, HIS5, HIS7, HIS3, HFD1